Alanine and Aspartate Metabolism in Clostridium sp. M62/1
Subsystem of Clostridium sp M62/1 (cgj-tang/MAMBO_MCMC_run), a genome-scale metabolic model of Clostridium sp. M62/1. It holds 7 reactions and 14 genes.
The model file names no subsystems; reactions are grouped by the subsystem or pathway that their identifiers have in BiGG, VMH, KEGG or MetaCyc, so a group may be only a fragment of its pathway.

reaction | equation | compartment | EC | gene rule | PMID
ALAR: alanine racemase | L-alanine <-> D-alanine | cytosol | 5.1.1.1 | 411486.3.peg.2866 [g87] | -
ALAALA: D-alanine--D-alanine ligase (EC 6.3.2.4) | 2 D-alanine + ATP -> ADP + D-Alanyl-D-alanine + H+ + phosphate | cytosol | 6.3.2.4 | 0000000.0.peg.707 [g63] | -
ARGSSr: argininosuccinate synthase, reversible | L-aspartate(1-) + ATP + L-citrulline <-> AMP + N(omega)-(L-Arginino)succinate + H+ + Diphosphate | cytosol | 6.3.4.5 | 0000000.0.peg.2634 [g110] | -
ASNS1: asparagine synthase (glutamine-hydrolysing) | L-aspartate(1-) + ATP + L-glutamine + H2O -> AMP + L-asparagine + L-glutamate(1-) + H+ + Diphosphate | cytosol | 6.3.5.4 | 411486.3.peg.1955 [g113] or 411486.3.peg.2527 [g114] | -
ASPTA: aspartate transaminase | 2-Oxoglutarate + L-aspartate(1-) <-> L-glutamate(1-) + Oxaloacetate | cytosol | 2.6.1.1 | 411486.3.peg.1036 [g119] or 411486.3.peg.2129 [g120] or 411486.3.peg.2357 [g121] or 411486.3.peg.3099 [g122] or 411486.3.peg.3308 [g123] or 411486.3.peg.671 [g124] | -
ASNS2: asparagine synthetase | L-aspartate(1-) + ATP + Ammonium -> AMP + L-asparagine + H+ + Diphosphate | cytosol | 6.3.1.1 | 411486.3.peg.2828 [g115] | -
ASPT: L-aspartase | L-aspartate(1-) -> Fumarate + Ammonium | cytosol | 4.3.1.1 | 411486.3.peg.3001 [g117] or 411486.3.peg.3232 [g118] | -